A KEGG organism pathway
Organism: Sphingobacterium zhuxiongii (Prokaryotes > Bacteria > Bacteroidota > Sphingobacterium)
The steps and any description are KEGG's general ones. This genome's genes are matched to them by orthology.

Reaction sequence 1:
1. Acetyl-[acyl-carrier protein] + Malonyl-[acyl-carrier protein] => Acetoacetyl-[acp]. Acetyl-[acyl-carrier protein] + Malonyl-[acyl-carrier protein] <=> Acetoacetyl-[acp] + CO2 + Acyl-carrier protein (R04355, EC 2.3.1.179, 2.3.1.41). Catalysed by 3-oxoacyl-[acyl-carrier-protein] synthase I: GFH32_06115, GFH32_06140; 3-oxoacyl-[acyl-carrier-protein] synthase II: GFH32_06100, fabF (GFH32_15350).
2. Acetoacetyl-[acp] => (3R)-3-Hydroxybutanoyl-[acyl-carrier protein]. (3R)-3-Hydroxybutanoyl-[acyl-carrier protein] + NADP+ <=> Acetoacetyl-[acp] + NADPH + H+ (R04533, EC 1.1.1.100). Catalysed by 3-oxoacyl-[acyl-carrier protein] reductase: fabG (GFH32_06145), fabG (GFH32_06765), GFH32_07690, GFH32_08555.
3. (3R)-3-Hydroxybutanoyl-[acyl-carrier protein] => But-2-enoyl-[acyl-carrier protein]. (3R)-3-Hydroxybutanoyl-[acyl-carrier protein] <=> But-2-enoyl-[acyl-carrier protein] + H2O (R04428, EC 4.2.1.59). Catalysed by 3-hydroxyacyl-[acyl-carrier-protein] dehydratase: GFH32_06080; UDP-3-O-[3-hydroxymyristoyl] N-acetylglucosamine deacetylase / 3-hydroxyacyl-[acyl-carrier-protein] dehydratase: GFH32_16115.
4. But-2-enoyl-[acyl-carrier protein] => Butyryl-[acp]. Butyryl-[acp] + NAD+ <=> But-2-enoyl-[acyl-carrier protein] + NADH + H+ (R04429, EC 1.3.1.9). Catalysed by enoyl-[acyl-carrier protein] reductase / trans-2-enoyl-CoA reductase (NAD+): fabV (GFH32_07715).
5. Butyryl-[acp] + Malonyl-[acyl-carrier protein] => 3-Oxohexanoyl-[acp]. Butyryl-[acp] + Malonyl-[acyl-carrier protein] <=> 3-Oxohexanoyl-[acp] + CO2 + Acyl-carrier protein (R04952, EC 2.3.1.179, 2.3.1.41). Catalysed by 3-oxoacyl-[acyl-carrier-protein] synthase I: GFH32_06115, GFH32_06140; 3-oxoacyl-[acyl-carrier-protein] synthase II: GFH32_06100, fabF.
6. 3-Oxohexanoyl-[acp] => (3R)-3-Hydroxyhexanoyl-[acyl-carrier protein]. (3R)-3-Hydroxyhexanoyl-[acyl-carrier protein] + NADP+ <=> 3-Oxohexanoyl-[acp] + NADPH + H+ (R04953, EC 1.1.1.100). Catalysed by 3-oxoacyl-[acyl-carrier protein] reductase: fabG, GFH32_07690, GFH32_08555.
7. (3R)-3-Hydroxyhexanoyl-[acyl-carrier protein] => trans-Hex-2-enoyl-[acp]. (3R)-3-Hydroxyhexanoyl-[acyl-carrier protein] <=> trans-Hex-2-enoyl-[acp] + H2O (R04954, EC 4.2.1.59). Catalysed by 3-hydroxyacyl-[acyl-carrier-protein] dehydratase: GFH32_06080; UDP-3-O-[3-hydroxymyristoyl] N-acetylglucosamine deacetylase / 3-hydroxyacyl-[acyl-carrier-protein] dehydratase: GFH32_16115.
8. trans-Hex-2-enoyl-[acp] => Hexanoyl-[acp]. Hexanoyl-[acp] + NAD+ <=> trans-Hex-2-enoyl-[acp] + NADH + H+ (R04955, EC 1.3.1.9). Catalysed by enoyl-[acyl-carrier protein] reductase / trans-2-enoyl-CoA reductase (NAD+): fabV.
9. Hexanoyl-[acp] + Malonyl-[acyl-carrier protein] => 3-Oxooctanoyl-[acp]. Hexanoyl-[acp] + Malonyl-[acyl-carrier protein] <=> 3-Oxooctanoyl-[acp] + CO2 + Acyl-carrier protein (R04957, EC 2.3.1.179, 2.3.1.41). Catalysed by 3-oxoacyl-[acyl-carrier-protein] synthase I: GFH32_06115, GFH32_06140; 3-oxoacyl-[acyl-carrier-protein] synthase II: GFH32_06100, fabF.
10. 3-Oxooctanoyl-[acp] => (3R)-3-Hydroxyoctanoyl-[acyl-carrier protein]. (3R)-3-Hydroxyoctanoyl-[acyl-carrier protein] + NADP+ <=> 3-Oxooctanoyl-[acp] + NADPH + H+ (R04536, EC 1.1.1.100). Catalysed by 3-oxoacyl-[acyl-carrier protein] reductase: fabG, GFH32_07690, GFH32_08555.
11. (3R)-3-Hydroxyoctanoyl-[acyl-carrier protein] => trans-Oct-2-enoyl-[acp]. (3R)-3-Hydroxyoctanoyl-[acyl-carrier protein] <=> trans-Oct-2-enoyl-[acp] + H2O (R04537, EC 4.2.1.59). Catalysed by 3-hydroxyacyl-[acyl-carrier-protein] dehydratase: GFH32_06080; UDP-3-O-[3-hydroxymyristoyl] N-acetylglucosamine deacetylase / 3-hydroxyacyl-[acyl-carrier-protein] dehydratase: GFH32_16115.
12. trans-Oct-2-enoyl-[acp] => Octanoyl-[acp]. Octanoyl-[acp] + NAD+ <=> trans-Oct-2-enoyl-[acp] + NADH + H+ (R04958, EC 1.3.1.9). Catalysed by enoyl-[acyl-carrier protein] reductase / trans-2-enoyl-CoA reductase (NAD+): fabV.
13. Octanoyl-[acp] + Malonyl-[acyl-carrier protein] => 3-Oxodecanoyl-[acp]. Octanoyl-[acp] + Malonyl-[acyl-carrier protein] <=> 3-Oxodecanoyl-[acp] + CO2 + Acyl-carrier protein (R04960, EC 2.3.1.179, 2.3.1.41). Catalysed by 3-oxoacyl-[acyl-carrier-protein] synthase I: GFH32_06115, GFH32_06140; 3-oxoacyl-[acyl-carrier-protein] synthase II: GFH32_06100, fabF.
14. 3-Oxodecanoyl-[acp] => (3R)-3-Hydroxydecanoyl-[acyl-carrier protein]. (3R)-3-Hydroxydecanoyl-[acyl-carrier protein] + NADP+ <=> 3-Oxodecanoyl-[acp] + NADPH (R04534, EC 1.1.1.100). Catalysed by 3-oxoacyl-[acyl-carrier protein] reductase: fabG, GFH32_07690, GFH32_08555.
15. (3R)-3-Hydroxydecanoyl-[acyl-carrier protein] => trans-Dec-2-enoyl-[acp]. (3R)-3-Hydroxydecanoyl-[acyl-carrier protein] <=> trans-Dec-2-enoyl-[acp] + H2O (R04535, EC 4.2.1.59). Catalysed by 3-hydroxyacyl-[acyl-carrier-protein] dehydratase: GFH32_06080; UDP-3-O-[3-hydroxymyristoyl] N-acetylglucosamine deacetylase / 3-hydroxyacyl-[acyl-carrier-protein] dehydratase: GFH32_16115.
16. trans-Dec-2-enoyl-[acp] => Decanoyl-[acp]. Decanoyl-[acp] + NAD+ <=> trans-Dec-2-enoyl-[acp] + NADH + H+ (R04961, EC 1.3.1.9). Catalysed by enoyl-[acyl-carrier protein] reductase / trans-2-enoyl-CoA reductase (NAD+): fabV.
17. Decanoyl-[acp] + Malonyl-[acyl-carrier protein] => 3-Oxododecanoyl-[acp]. Decanoyl-[acp] + Malonyl-[acyl-carrier protein] <=> 3-Oxododecanoyl-[acp] + CO2 + Acyl-carrier protein (R04963, EC 2.3.1.179, 2.3.1.41). Catalysed by 3-oxoacyl-[acyl-carrier-protein] synthase I: GFH32_06115, GFH32_06140; 3-oxoacyl-[acyl-carrier-protein] synthase II: GFH32_06100, fabF.
18. 3-Oxododecanoyl-[acp] => (3R)-3-Hydroxydodecanoyl-[acyl-carrier protein]. (3R)-3-Hydroxydodecanoyl-[acyl-carrier protein] + NADP+ <=> 3-Oxododecanoyl-[acp] + NADPH + H+ (R04964, EC 1.1.1.100). Catalysed by 3-oxoacyl-[acyl-carrier protein] reductase: fabG, GFH32_07690, GFH32_08555.
19. (3R)-3-Hydroxydodecanoyl-[acyl-carrier protein] => trans-Dodec-2-enoyl-[acp]. (3R)-3-Hydroxydodecanoyl-[acyl-carrier protein] <=> trans-Dodec-2-enoyl-[acp] + H2O (R04965, EC 4.2.1.59). Catalysed by 3-hydroxyacyl-[acyl-carrier-protein] dehydratase: GFH32_06080; UDP-3-O-[3-hydroxymyristoyl] N-acetylglucosamine deacetylase / 3-hydroxyacyl-[acyl-carrier-protein] dehydratase: GFH32_16115.
20. trans-Dodec-2-enoyl-[acp] => Dodecanoyl-[acyl-carrier protein]. Dodecanoyl-[acyl-carrier protein] + NAD+ <=> trans-Dodec-2-enoyl-[acp] + NADH + H+ (R04724, EC 1.3.1.9). Catalysed by enoyl-[acyl-carrier protein] reductase / trans-2-enoyl-CoA reductase (NAD+): fabV.
21. Dodecanoyl-[acyl-carrier protein] + Malonyl-[acyl-carrier protein] => 3-Oxotetradecanoyl-[acp]. Dodecanoyl-[acyl-carrier protein] + Malonyl-[acyl-carrier protein] <=> 3-Oxotetradecanoyl-[acp] + CO2 + Acyl-carrier protein (R04726, EC 2.3.1.179, 2.3.1.41). Catalysed by 3-oxoacyl-[acyl-carrier-protein] synthase I: GFH32_06115, GFH32_06140; 3-oxoacyl-[acyl-carrier-protein] synthase II: GFH32_06100, fabF.
22. 3-Oxotetradecanoyl-[acp] => (3R)-3-Hydroxytetradecanoyl-[acyl-carrier protein]. (3R)-3-Hydroxytetradecanoyl-[acyl-carrier protein] + NADP+ <=> 3-Oxotetradecanoyl-[acp] + NADPH + H+ (R04566, EC 1.1.1.100). Catalysed by 3-oxoacyl-[acyl-carrier protein] reductase: fabG, GFH32_07690, GFH32_08555.
23. (3R)-3-Hydroxytetradecanoyl-[acyl-carrier protein] => trans-Tetradec-2-enoyl-[acp]. (3R)-3-Hydroxytetradecanoyl-[acyl-carrier protein] <=> trans-Tetradec-2-enoyl-[acp] + H2O (R04568, EC 4.2.1.59). Catalysed by 3-hydroxyacyl-[acyl-carrier-protein] dehydratase: GFH32_06080; UDP-3-O-[3-hydroxymyristoyl] N-acetylglucosamine deacetylase / 3-hydroxyacyl-[acyl-carrier-protein] dehydratase: GFH32_16115.
24. trans-Tetradec-2-enoyl-[acp] => Tetradecanoyl-[acp]. Tetradecanoyl-[acp] + NAD+ <=> trans-Tetradec-2-enoyl-[acp] + NADH + H+ (R04966, EC 1.3.1.9). Catalysed by enoyl-[acyl-carrier protein] reductase / trans-2-enoyl-CoA reductase (NAD+): fabV.
25. Tetradecanoyl-[acp] + Malonyl-[acyl-carrier protein] => 3-Oxohexadecanoyl-[acp]. Tetradecanoyl-[acp] + Malonyl-[acyl-carrier protein] <=> 3-Oxohexadecanoyl-[acp] + CO2 + Acyl-carrier protein (R04968, EC 2.3.1.179, 2.3.1.41). Catalysed by 3-oxoacyl-[acyl-carrier-protein] synthase I: GFH32_06115, GFH32_06140; 3-oxoacyl-[acyl-carrier-protein] synthase II: GFH32_06100, fabF.
26. 3-Oxohexadecanoyl-[acp] => (3R)-3-Hydroxypalmitoyl-[acyl-carrier protein]. (3R)-3-Hydroxypalmitoyl-[acyl-carrier protein] + NADP+ <=> 3-Oxohexadecanoyl-[acp] + NADPH + H+ (R04543, EC 1.1.1.100). Catalysed by 3-oxoacyl-[acyl-carrier protein] reductase: fabG, GFH32_07690, GFH32_08555.
27. (3R)-3-Hydroxypalmitoyl-[acyl-carrier protein] => trans-Hexadec-2-enoyl-[acp]. (3R)-3-Hydroxypalmitoyl-[acyl-carrier protein] <=> trans-Hexadec-2-enoyl-[acp] + H2O (R04544, EC 4.2.1.59). Catalysed by 3-hydroxyacyl-[acyl-carrier-protein] dehydratase: GFH32_06080; UDP-3-O-[3-hydroxymyristoyl] N-acetylglucosamine deacetylase / 3-hydroxyacyl-[acyl-carrier-protein] dehydratase: GFH32_16115.
28. trans-Hexadec-2-enoyl-[acp] => Hexadecanoyl-[acp]. Hexadecanoyl-[acp] + NAD+ <=> trans-Hexadec-2-enoyl-[acp] + NADH + H+ (R04969, EC 1.3.1.9). Catalysed by enoyl-[acyl-carrier protein] reductase / trans-2-enoyl-CoA reductase (NAD+): fabV.

Reaction sequence 2 (genes listed for only part of it):
1. Acetyl-CoA => Malonyl-CoA. ATP + Acetyl-CoA + HCO3- <=> ADP + Orthophosphate + Malonyl-CoA (R00742, EC 6.4.1.2). Catalysed by acetyl-CoA carboxylase, biotin carboxylase subunit: accC (GFH32_03440); acetyl-CoA carboxylase carboxyl transferase subunit alpha: GFH32_10375; acetyl-CoA carboxylase carboxyl transferase subunit beta: GFH32_02435; acetyl-CoA carboxylase biotin carboxyl carrier protein: accB (GFH32_03445).
2. Malonyl-CoA => Malonyl-[acyl-carrier protein]. Malonyl-CoA + Acyl-carrier protein <=> CoA + Malonyl-[acyl-carrier protein] (R01626, EC 2.3.1.39). Catalysed by [acyl-carrier-protein] S-malonyltransferase: fabD (GFH32_17535).
3. From the substrate of step 1: Acetyl-CoA => Acetyl-[acyl-carrier protein]. Reaction R01624. No gene is listed for this step.
4. Acetyl-[acyl-carrier protein] + Malonyl-[acyl-carrier protein] => Acetoacetyl-[acp]. Reaction R04355 (GFH32_06115, GFH32_06140, GFH32_06100, fabF), as in step 1 of reaction sequence 1.
  Alternative to steps 3-4: Acetyl-CoA + Malonyl-[acyl-carrier protein] => Acetoacetyl-[acp]. Acetyl-CoA + Malonyl-[acyl-carrier protein] <=> Acetoacetyl-[acp] + CoA + CO2 (R10707, EC 2.3.1.180). Catalysed by 3-oxoacyl-[acyl-carrier-protein] synthase III: fabH (GFH32_03450), GFH32_08645, GFH32_09590, fabH (GFH32_14295).

Reaction sequence 3 (genes listed for only part of it):
1. Palmitoyl-CoA => trans-Hexadec-2-enoyl-CoA. Reaction R01279. No gene is listed for this step.
2. trans-Hexadec-2-enoyl-CoA <=> (S)-3-Hydroxyhexadecanoyl-CoA. (S)-3-Hydroxyhexadecanoyl-CoA <=> trans-Hexadec-2-enoyl-CoA + H2O (R04738, EC 4.2.1.17). Catalysed by 3-hydroxyacyl-CoA dehydrogenase / enoyl-CoA hydratase / 3-hydroxybutyryl-CoA epimerase: GFH32_10895.
3. (S)-3-Hydroxyhexadecanoyl-CoA <=> 3-Oxopalmitoyl-CoA. (S)-3-Hydroxyhexadecanoyl-CoA + NAD+ <=> 3-Oxopalmitoyl-CoA + NADH + H+ (R04737, EC 1.1.1.35). Catalysed by 3-hydroxyacyl-CoA dehydrogenase / enoyl-CoA hydratase / 3-hydroxybutyryl-CoA epimerase: GFH32_10895; 3-hydroxyacyl-CoA dehydrogenase: GFH32_15820.
4. 3-Oxopalmitoyl-CoA <=> Tetradecanoyl-CoA + Acetyl-CoA. Tetradecanoyl-CoA + Acetyl-CoA <=> CoA + 3-Oxopalmitoyl-CoA (R03991, EC 2.3.1.16). Catalysed by acetyl-CoA acyltransferase: GFH32_15810.
5. Tetradecanoyl-CoA => trans-Tetradec-2-enoyl-CoA. Reaction R03990. No gene is listed for this step.
6. trans-Tetradec-2-enoyl-CoA <=> (S)-3-Hydroxytetradecanoyl-CoA. (S)-3-Hydroxytetradecanoyl-CoA <=> trans-Tetradec-2-enoyl-CoA + H2O (R04740, EC 4.2.1.17). Catalysed by 3-hydroxyacyl-CoA dehydrogenase / enoyl-CoA hydratase / 3-hydroxybutyryl-CoA epimerase: GFH32_10895.
7. (S)-3-Hydroxytetradecanoyl-CoA <=> 3-Oxotetradecanoyl-CoA. (S)-3-Hydroxytetradecanoyl-CoA + NAD+ <=> 3-Oxotetradecanoyl-CoA + NADH (R04739, EC 1.1.1.35). Catalysed by 3-hydroxyacyl-CoA dehydrogenase / enoyl-CoA hydratase / 3-hydroxybutyryl-CoA epimerase: GFH32_10895; 3-hydroxyacyl-CoA dehydrogenase: GFH32_15820.
8. 3-Oxotetradecanoyl-CoA <=> Lauroyl-CoA + Acetyl-CoA. Lauroyl-CoA + Acetyl-CoA <=> CoA + 3-Oxotetradecanoyl-CoA (R03858, EC 2.3.1.16). Catalysed by acetyl-CoA acyltransferase: GFH32_15810.
9. Lauroyl-CoA => 2-trans-Dodecenoyl-CoA. Reaction R03857. No gene is listed for this step.
10. 2-trans-Dodecenoyl-CoA <=> (S)-3-Hydroxydodecanoyl-CoA. (S)-3-Hydroxydodecanoyl-CoA <=> 2-trans-Dodecenoyl-CoA + H2O (R04170, EC 4.2.1.17). Catalysed by 3-hydroxyacyl-CoA dehydrogenase / enoyl-CoA hydratase / 3-hydroxybutyryl-CoA epimerase: GFH32_10895.
11. (S)-3-Hydroxydodecanoyl-CoA <=> 3-Oxododecanoyl-CoA. (S)-3-Hydroxydodecanoyl-CoA + NAD+ <=> 3-Oxododecanoyl-CoA + NADH + H+ (R04741, EC 1.1.1.35). Catalysed by 3-hydroxyacyl-CoA dehydrogenase / enoyl-CoA hydratase / 3-hydroxybutyryl-CoA epimerase: GFH32_10895; 3-hydroxyacyl-CoA dehydrogenase: GFH32_15820.
12. 3-Oxododecanoyl-CoA <=> Decanoyl-CoA + Acetyl-CoA. Decanoyl-CoA + Acetyl-CoA <=> CoA + 3-Oxododecanoyl-CoA (R04742, EC 2.3.1.16). Catalysed by acetyl-CoA acyltransferase: GFH32_15810.
13. Decanoyl-CoA => trans-Dec-2-enoyl-CoA. Reaction R04754. No gene is listed for this step.
14. trans-Dec-2-enoyl-CoA <=> (S)-Hydroxydecanoyl-CoA. (S)-Hydroxydecanoyl-CoA <=> trans-Dec-2-enoyl-CoA + H2O (R04744, EC 4.2.1.17). Catalysed by 3-hydroxyacyl-CoA dehydrogenase / enoyl-CoA hydratase / 3-hydroxybutyryl-CoA epimerase: GFH32_10895.
15. (S)-Hydroxydecanoyl-CoA <=> 3-Oxodecanoyl-CoA. (S)-Hydroxydecanoyl-CoA + NAD+ <=> 3-Oxodecanoyl-CoA + NADH + H+ (R04743, EC 1.1.1.35). Catalysed by 3-hydroxyacyl-CoA dehydrogenase: GFH32_15820.
16. 3-Oxodecanoyl-CoA <=> Octanoyl-CoA + Acetyl-CoA. Octanoyl-CoA + Acetyl-CoA <=> CoA + 3-Oxodecanoyl-CoA (R03778, EC 2.3.1.16). Catalysed by acetyl-CoA acyltransferase: GFH32_15810.
17. Octanoyl-CoA => trans-Oct-2-enoyl-CoA. Reaction R03777. No gene is listed for this step.
18. trans-Oct-2-enoyl-CoA <=> (S)-3-Hydroxyoctanoyl-CoA. (S)-3-Hydroxyoctanoyl-CoA <=> trans-Oct-2-enoyl-CoA + H2O (R04746, EC 4.2.1.17). Catalysed by 3-hydroxyacyl-CoA dehydrogenase / enoyl-CoA hydratase / 3-hydroxybutyryl-CoA epimerase: GFH32_10895.
19. (S)-3-Hydroxyoctanoyl-CoA <=> 3-Oxooctanoyl-CoA. (S)-3-Hydroxyoctanoyl-CoA + NAD+ <=> 3-Oxooctanoyl-CoA + NADH + H+ (R04745, EC 1.1.1.35). Catalysed by 3-hydroxyacyl-CoA dehydrogenase / enoyl-CoA hydratase / 3-hydroxybutyryl-CoA epimerase: GFH32_10895; 3-hydroxyacyl-CoA dehydrogenase: GFH32_15820.
20. 3-Oxooctanoyl-CoA <=> Hexanoyl-CoA + Acetyl-CoA. Hexanoyl-CoA + Acetyl-CoA <=> CoA + 3-Oxooctanoyl-CoA (R04747, EC 2.3.1.16). Catalysed by acetyl-CoA acyltransferase: GFH32_15810.
21. Hexanoyl-CoA => trans-Hex-2-enoyl-CoA. Reaction R04751. No gene is listed for this step.
22. trans-Hex-2-enoyl-CoA <=> (S)-Hydroxyhexanoyl-CoA. (S)-Hydroxyhexanoyl-CoA <=> trans-Hex-2-enoyl-CoA + H2O (R04749, EC 4.2.1.17). Catalysed by 3-hydroxyacyl-CoA dehydrogenase / enoyl-CoA hydratase / 3-hydroxybutyryl-CoA epimerase: GFH32_10895.
23. (S)-Hydroxyhexanoyl-CoA <=> 3-Oxohexanoyl-CoA. (S)-Hydroxyhexanoyl-CoA + NAD+ <=> 3-Oxohexanoyl-CoA + NADH + H+ (R04748, EC 1.1.1.35). Catalysed by 3-hydroxyacyl-CoA dehydrogenase / enoyl-CoA hydratase / 3-hydroxybutyryl-CoA epimerase: GFH32_10895; 3-hydroxyacyl-CoA dehydrogenase: GFH32_15820.
24. 3-Oxohexanoyl-CoA <=> Butanoyl-CoA + Acetyl-CoA. Acetyl-CoA + Butanoyl-CoA <=> CoA + 3-Oxohexanoyl-CoA (R01177, EC 2.3.1.16, 2.3.1.9). Catalysed by acetyl-CoA C-acetyltransferase: GFH32_14790; acetyl-CoA acyltransferase: GFH32_15810.
25. Butanoyl-CoA <=> Crotonoyl-CoA. Reaction R01175. No gene is listed for this step.
26. Crotonoyl-CoA <=> (S)-3-Hydroxybutanoyl-CoA. (S)-3-Hydroxybutanoyl-CoA <=> Crotonoyl-CoA + H2O (R03026, EC 4.2.1.17). Catalysed by 3-hydroxyacyl-CoA dehydrogenase / enoyl-CoA hydratase / 3-hydroxybutyryl-CoA epimerase: GFH32_10895.
27. (S)-3-Hydroxybutanoyl-CoA <=> Acetoacetyl-CoA. (S)-3-Hydroxybutanoyl-CoA + NAD+ <=> Acetoacetyl-CoA + NADH + H+ (R01975, EC 1.1.1.35). Catalysed by 3-hydroxyacyl-CoA dehydrogenase / enoyl-CoA hydratase / 3-hydroxybutyryl-CoA epimerase: GFH32_10895; 3-hydroxyacyl-CoA dehydrogenase: GFH32_15820.
28. Acetoacetyl-CoA <=> Acetyl-CoA. 2 Acetyl-CoA <=> CoA + Acetoacetyl-CoA (R00238, EC 2.3.1.16, 2.3.1.9). Catalysed by acetyl-CoA C-acetyltransferase: GFH32_14790; acetyl-CoA acyltransferase: GFH32_15810.

Further reactions:
  Hexadecanoic acid => Palmitoyl-CoA. ATP + Hexadecanoic acid + CoA <=> AMP + Palmitoyl-CoA + Diphosphate (R01280, EC 6.2.1.3). Catalysed by long-chain-fatty-acid---CoA ligase: GFH32_11355, GFH32_13020.
  Hexadecanoyl-[acp] => 3-Oxostearoyl-[acp]. Hexadecanoyl-[acp] + Malonyl-[acyl-carrier protein] <=> 3-Oxostearoyl-[acp] + Acyl-carrier protein + CO2 (R07762, EC 2.3.1.179, 2.3.1.41). Catalysed by 3-oxoacyl-[acyl-carrier-protein] synthase I: GFH32_06115, GFH32_06140; 3-oxoacyl-[acyl-carrier-protein] synthase II: GFH32_06100, fabF.
  3-Oxostearoyl-[acp] => (3R)-3-Hydroxyoctadecanoyl-[acyl-carrier protein]. 3-Oxostearoyl-[acp] + NADPH + H+ <=> (3R)-3-Hydroxyoctadecanoyl-[acyl-carrier protein] + NADP+ (R07763, EC 1.1.1.100). Catalysed by 3-oxoacyl-[acyl-carrier protein] reductase: fabG, GFH32_07690, GFH32_08555.
  (3R)-3-Hydroxyoctadecanoyl-[acyl-carrier protein] => (2E)-Octadecenoyl-[acp]. (3R)-3-Hydroxyoctadecanoyl-[acyl-carrier protein] <=> (2E)-Octadecenoyl-[acp] + H2O (R07764, EC 2.3.1.-, 4.2.1.-). Catalysed by 3-hydroxyacyl-[acyl-carrier-protein] dehydratase: GFH32_06080.
  Links Octadecanoyl-[acyl-carrier protein] and Oleoyl-[acyl-carrier protein]. Octadecanoyl-[acyl-carrier protein] + 2 Reduced ferredoxin + Oxygen + 2 H+ <=> Oleoyl-[acyl-carrier protein] + 2 Oxidized ferredoxin + 2 H2O (R03370, EC 1.14.19.2). Catalysed by acyl-[acyl-carrier protein] desaturase: GFH32_04950.

This pathway is Fatty acid metabolism - Sphingobacterium zhuxiongii.
KEGG pathway sphe01212
Class: Pathway map

Modules complete in this genome:
  beta-Oxidation, acyl-CoA synthesis (M00086)
  Fatty acid biosynthesis, initiation (M00082)
  Fatty acid biosynthesis, elongation (M00083)

Related pathways:
  Citrate cycle (TCA cycle)
